Nucleotide metabolism in Homo sapiens
Subsystem of blankName (saracardoso/Metabolic_Models), a genome-scale metabolic model of Homo sapiens. It holds 118 reactions and 159 genes.

1. MAR03965, EC 3.6.1.23
   dUDP + H2O → dUMP + H+ + Pi  (cytosol)
   Genes: DUT

2. MAR03968, EC 2.7.4.9
   ADP + dUDP ⇌ ATP + dUMP  (cytosol)
   Genes: DTYMK

3. MAR03966, EC 3.6.1.19
   ATP + H2O → AMP + H+ + PPi  (mitochondria)
   Genes: ITPA

4. MAR03967, EC 2.7.4.14
   CDP + GDP ⇌ CMP + GTP  (cytosol)
   Genes: CMPK1

5. MAR03999, EC 3.6.1.5
   ADP + H2O → AMP + H+ + Pi  (extracellular)
   Genes: ENTPD1 or ENTPD3 or ENTPD8
   Evidence: PMID 11278936 Closed in the default model.

6. MAR04024, EC 2.7.4.14, 2.7.4.25
   ADP + CDP ⇌ ATP + CMP  (cytosol)
   Genes: CMPK1
   Evidence: PMID 10462544, 11912132, 132087, 7581800, 8867780

7. MAR04026, EC 2.7.4.14
   ADP + CDP ⇌ ATP + CMP  (mitochondria)
   Genes: CMPK2
   Evidence: PMID 10462544, 11912132, 132087, 7581800, 8867780

8. MAR04054, EC 2.7.1.21
   ATP + thymidine → ADP + dTMP + H+  (cytosol)
   Genes: TK1
   Evidence: PMID 1063125, 14519855, 3457791

9. MAR04061, EC 3.6.1.39, 3.6.1.5
   H2O + UTP → H+ + Pi + UDP  (extracellular)
   Genes: ENTPD1 or ENTPD3 or ENTPD8
   Evidence: PMID 15652174, 16752921, 17095758

10. MAR04083
   adenosine + ATP → ADP + AMP + H+  (mitochondria)
   Genes: ADK or DCK

11. MAR04136, EC 3.6.5.1, 3.6.5.2, 3.6.5.3, 3.6.5.4, 3.6.5.5, 3.6.5.6
   GTP + H2O → GDP + H+ + Pi  (extracellular)
   Genes: ENTPD2 or DNM2 or DNM1L or EEF1A2 or DNM1 or ENTPD1 or EFL1 or EEF1A1 or GFM2 or EEF2 or ENTPD3 or GFM1 or CANT1 or TUFM or ENTPD5 or ENTPD8 or ENTPD4 or ENTPD6 or DNM3
   Evidence: PMID 15652174, 16752921, 17095758

12. MAR04180, EC 2.7.1.48
   ATP + cytidine → ADP + CMP + H+  (cytosol)
   Genes: UCK1 or UCK2 or UCKL1
   Evidence: PMID 132087, 64250

13. MAR04185, EC 2.7.7.4
   ATP + H+ + sulfate → adenylyl sulfate + PPi  (cytosol)
   Genes: PAPSS1 or PAPSS2
   Evidence: PMID 10679223 Closed in the default model.

14. MAR04186, EC 2.7.1.25
   adenylyl sulfate + ATP → ADP + H+ + PAPS  (cytosol)
   Genes: PAPSS1 or PAPSS2
   Evidence: PMID 10679223, 11931637 Closed in the default model.

15. MAR04342, EC 3.6.1.5, 3.6.1.6
   H2O + IDP → H+ + IMP + Pi  (extracellular)
   Genes: ENTPD2 or ENTPD1 or ENTPD3 or CANT1 or ENTPD5 or ENTPD8 or ENTPD4 or ENTPD6
   Evidence: PMID 15652174, 16752921, 17095758 Closed in the default model.

16. MAR04344, EC 1.3.1.1
   5,6-Dihydrouracil + NAD+ ⇌ H+ + NADH + uracil  (cytosol)
   Evidence: PMID 1260500

17. MAR04680, EC 2.4.2.3
   2-deoxy-D-ribose-1-phosphate + uracil ⇌ deoxyuridine + Pi  (cytosol)
   Genes: UPP2 or UPP1
   Evidence: PMID 14038100, 14156740, 6198074, 7838140

18. MAR04641, EC 2.7.1.21
   ATP + deoxyuridine → ADP + dUMP + H+  (cytosol)
   Genes: TK1
   Evidence: PMID 1063125, 16630572, 3457791

19. MAR04483, EC 2.7.1.21
   ATP + thymidine → ADP + dTMP + H+  (mitochondria)
   Genes: TK2
   Evidence: PMID 1063125, 14519855, 3457791 Closed in the default model.

20. MAR04516, EC 3.6.1.12
   dCDP + H2O → dCMP + H+ + Pi  (cytosol)
   Genes: DCTPP1
   Evidence: PMID 6121703

21. MAR04507, EC 3.5.4.12
   dCMP + H2O → dUMP + NH3  (cytosol)
   Genes: DCTD
   Evidence: PMID 8448179

22. MAR08450, EC 2.7.4.14
   dCDP + dGDP ⇌ dCMP + dGTP  (cytosol)
   Genes: CMPK1

23. MAR08452, EC 2.7.4.14
   2 dCDP ⇌ dCMP + dCTP  (cytosol)
   Genes: CMPK1

24. MAR08454, EC 2.7.4.14
   dADP + dCDP ⇌ dATP + dCMP  (cytosol)
   Genes: CMPK1

25. MAR07160, EC 2.7.7.7
   0.3 dATP + 0.2 dCTP + 0.2 dGTP + 0.3 dTTP → DNA + PPi  (cytosol)
   Genes: (POLE4 and POLE3) or (POLD1 and POLD3 and POLD2 and POLD4) or (POLA2 and POLA1) or (POLA2 and POLD1 and POLD3 and POLE2 and POLA1 and POLD2 and POLE4 and POLE3 and POLD4 and POLE) or REV3L or POLQ or POLB or POLI or RFC5 or TENT4A or POLK or POLM or POLN or MYBBP1A or POLG or POLL or POLH or POLG2

26. MAR07163, EC 3.1.11.2
   DNA + H2O → 0.3 dAMP + 0.2 dCMP + 0.2 dGMP + 0.3 dTMP + H+  (cytosol)
   Genes: (RAD1 and RAD9A) or ATRIP or TREX2 or TREX1 Closed in the default model.

27. MAR08456, EC 2.7.4.14
   dCDP + UDP ⇌ dCMP + UTP  (cytosol)
   Genes: CMPK1

28. MAR08463, EC 2.7.4.14
   CDP + dCDP ⇌ CTP + dCMP  (cytosol)
   Genes: CMPK1

29. MAR07161, EC 2.7.7.6, 2.7.7.19, 2.7.7.52
   0.18 ATP + 0.3 CTP + 0.34 GTP + 0.18 UTP → PPi + RNA  (cytosol)
   Genes: (POLR3G or POLR3GL) and (PAPOLA or PAPOLG or TENT2 or PAPOLB) and (TUT7 or TUT4 or TUT1) and POLR2J and POLR3B and POLR2B and POLR3E and POLR1H and POLR1A and POLR2E and POLRMT and POLR2F and POLR3H and POLR2C and POLR2I and MTPAP and POLR1B and POLR3F and POLR1E and POLR2D and POLR2K and POLR3A and POLR3K and POLR2H and POLR2G and POLR3D and POLR1C and POLR2L and POLR2A and POLR3C and POLR1D Closed in the default model.

30. MAR07164, EC 3.1.11.2
   H2O + RNA → 0.18 AMP + 0.3 CMP + 0.34 GMP + H+ + 0.18 UMP  (cytosol)
   Genes: (RAD1 and RAD9A) or ATRIP or TREX2 or TREX1 Closed in the default model.

31. MAR07863, EC 2.7.4.14
   CDP + UDP ⇌ CTP + UMP  (cytosol)
   Genes: CMPK1

32. MAR08465, EC 2.7.4.14
   2 CDP ⇌ CMP + CTP  (cytosol)
   Genes: CMPK1

33. MAR07865, EC 2.7.4.14
   2 UDP ⇌ UMP + UTP  (cytosol)
   Genes: CMPK1

34. MAR07867, EC 2.7.4.14
   GDP + UDP ⇌ GTP + UMP  (cytosol)
   Genes: CMPK1

35. MAR07869, EC 2.7.4.14
   dADP + UDP ⇌ dATP + UMP  (cytosol)
   Genes: CMPK1

36. MAR08469, EC 2.7.4.14
   CDP + dADP ⇌ CMP + dATP  (cytosol)
   Genes: CMPK1

37. MAR07871, EC 2.7.4.14
   dCDP + UDP ⇌ dCTP + UMP  (cytosol)
   Genes: CMPK1

38. MAR08471, EC 2.7.4.14
   CDP + dCDP ⇌ CMP + dCTP  (cytosol)
   Genes: CMPK1

39. MAR07873, EC 2.7.4.14
   dGDP + UDP ⇌ dGTP + UMP  (cytosol)
   Genes: CMPK1

40. MAR08448, EC 2.7.4.14
   CDP + dGDP ⇌ CMP + dGTP  (cytosol)
   Genes: CMPK1

41. MAR08467, EC 2.7.4.14
   CDP + UDP ⇌ CMP + UTP  (cytosol)
   Genes: CMPK1

42. MAR04601, EC 2.7.1.113
   ATP + deoxyguanosine → ADP + dGMP + H+  (mitochondria)
   Genes: DGUOK
   Evidence: PMID 15748706

43. MAR08481
   dADP + dGDP ⇌ dATP + dGMP  (mitochondria)

44. MAR04633, EC 2.7.1.76
   ATP + deoxyadenosine → ADP + dAMP + H+  (cytosol)
   Genes: ADA
   Evidence: PMID 11812127, 202960

45. MAR04806, EC 2.1.2.2
   10-formyl-THF + GAR → H+ + N-formyl-GAR + THF  (cytosol)
   Genes: GART
   Evidence: PMID 11381136, 4084560, 9265631

46. MAR05394, EC 3.5.4.15
   guanosine + H2O → NH3 + xanthosine  (cytosol)
   Evidence: PMID 10348987, 14725335

47. MAR07162, EC 2.7.7.8
   0.18 ADP + 0.3 CDP + 0.34 GDP + 0.18 UDP → Pi + RNA  (cytosol)
   Genes: (POLR3G or POLR3GL) and (PAPOLA or PAPOLG or TENT2 or PAPOLB) and (TUT7 or TUT4 or TUT1) and POLR2J and POLR3B and POLR2B and POLR3E and POLR1H and POLR1A and POLR2E and POLRMT and POLR2F and POLR3H and POLR2C and POLR2I and MTPAP and POLR1B and POLR3F and POLR1E and POLR2D and POLR2K and POLR3A and POLR3K and POLR2H and POLR2G and POLR3D and POLR1C and POLR2L and POLR2A and POLR3C and POLR1D

48. MAR07713, EC 3.1.3.5
   AMP + H2O → adenosine + Pi  (lysosome)
   Genes: NT5C2 or NT5C1A or NT5C3A or NT5C or NT5E or NT5C3B or NT5C1B or NT5M or NT5C1B-RDH14 Closed in the default model.

49. MAR07716, EC 3.1.3.5
   H2O + UMP → Pi + uridine  (lysosome)
   Genes: NT5C2 or NT5C1A or NT5C3A or NT5C or NT5E or NT5C3B or NT5C1B or NT5M or NT5C1B-RDH14 Closed in the default model.

50. MAR07721, EC 3.1.3.5
   CMP + H2O → cytidine + Pi  (lysosome)
   Genes: NT5C2 or NT5C1A or NT5C3A or NT5C or NT5E or NT5C3B or NT5C1B or NT5M or NT5C1B-RDH14 Closed in the default model.

51. MAR07725, EC 3.1.3.-
   dTMP + H2O → Pi + thymidine  (lysosome)
   Genes: NT5C2 or NT5C1A or NT5C3A or NT5C or NT5E or NT5C3B or NT5C1B or NT5M or NT5C1B-RDH14 Closed in the default model.

52. MAR07728, EC 3.1.3.5
   GMP + H2O → guanosine + Pi  (lysosome)
   Genes: NT5C2 or NT5C1A or NT5C3A or NT5C or NT5E or NT5C3B or NT5C1B or NT5M or NT5C1B-RDH14 Closed in the default model.

53. MAR07800, EC 2.7.4.3
   ADP + GDP → AMP + GTP  (cytosol)
   Genes: AK5 Closed in the default model.

54. MAR07801, EC 2.7.4.10
   ADP + GDP ⇌ AMP + GTP  (mitochondria)
   Genes: AK3

55. MAR07802, EC 2.7.4.3
   2 dADP → dAMP + dATP  (cytosol)
   Genes: AK5 Closed in the default model.

56. MAR07866, EC 2.7.4.14
   2 UDP ⇌ UMP + UTP  (nucleus)
   Genes: CMPK1

57. MAR07864, EC 2.7.4.14
   CDP + UDP ⇌ CTP + UMP  (nucleus)
   Genes: CMPK1

58. MAR07885, EC 2.7.4.6
   ADP + CTP → ATP + CDP  (nucleus)
   Genes: NME1-NME2 or NME1 or NME2 Closed in the default model.

59. MAR08449, EC 2.7.4.14
   CDP + dGDP ⇌ CMP + dGTP  (nucleus)
   Genes: CMPK1

60. MAR07874, EC 2.7.4.14
   dGDP + UDP ⇌ dGTP + UMP  (nucleus)
   Genes: CMPK1

61. MAR07888, EC 2.7.4.6
   ADP + dGTP → ATP + dGDP  (nucleus)
   Genes: NME1-NME2 or NME1 or NME2 Closed in the default model.

62. MAR08451, EC 2.7.4.14
   dCDP + dGDP ⇌ dCMP + dGTP  (nucleus)
   Genes: CMPK1

63. MAR08453, EC 2.7.4.14
   2 dCDP ⇌ dCMP + dCTP  (nucleus)
   Genes: CMPK1

64. MAR08455, EC 2.7.4.14
   dADP + dCDP ⇌ dATP + dCMP  (nucleus)
   Genes: CMPK1

65. MAR07870, EC 2.7.4.14
   dADP + UDP ⇌ dATP + UMP  (nucleus)
   Genes: CMPK1

66. MAR07892, EC 2.7.4.6
   ADP + dATP → ATP + dADP  (nucleus)
   Genes: NME1-NME2 or NME1 or NME2 Closed in the default model.

67. MAR08470, EC 2.7.4.14
   CDP + dADP ⇌ CMP + dATP  (nucleus)
   Genes: CMPK1

68. MAR07868, EC 2.7.4.14
   GDP + UDP ⇌ GTP + UMP  (nucleus)
   Genes: CMPK1

69. MAR07872, EC 2.7.4.14
   dCDP + UDP ⇌ dCTP + UMP  (nucleus)
   Genes: CMPK1

70. MAR07891, EC 2.7.4.6
   ADP + dCTP → ATP + dCDP  (nucleus)
   Genes: NME1-NME2 or NME1 or NME2 Closed in the default model.

71. MAR08457, EC 2.7.4.14
   dCDP + UDP ⇌ dCMP + UTP  (nucleus)
   Genes: CMPK1

72. MAR08459, EC 2.7.4.14
   ADP + dCDP ⇌ ATP + dCMP  (nucleus)
   Genes: CMPK1

73. MAR08460, EC 2.7.4.14
   CDP + dCDP ⇌ CTP + dCMP  (nucleus)
   Genes: CMPK1

74. MAR08466, EC 2.7.4.14
   2 CDP ⇌ CMP + CTP  (nucleus)
   Genes: CMPK1

75. MAR08462, EC 2.7.4.14
   dCDP + GDP ⇌ dCMP + GTP  (nucleus)
   Genes: CMPK1

76. MAR08478, EC 2.7.1.74
   ADP + dCMP + H+ ⇌ ATP + deoxycytidine  (nucleus)
   Genes: DCK

77. MAR08479, EC 2.7.1.74
   dCMP + H+ + UDP ⇌ deoxycytidine + UTP  (nucleus)
   Genes: DCK

78. MAR08480, EC 3.5.4.5
   deoxycytidine + H2O → deoxyuridine + NH3  (nucleus)
   Genes: AICDA Closed in the default model.

79. MAR07884, EC 2.7.4.6
   ADP + UTP → ATP + UDP  (nucleus)
   Genes: NME1-NME2 or NME1 or NME2 Closed in the default model.

80. MAR08468, EC 2.7.4.14
   CDP + UDP ⇌ CMP + UTP  (nucleus)
   Genes: CMPK1

81. MAR08472, EC 2.7.4.14
   CDP + dCDP ⇌ CMP + dCTP  (nucleus)
   Genes: CMPK1

82. MAR07876, EC 2.7.4.14
   ADP + UDP ⇌ ATP + UMP  (nucleus)
   Genes: CMPK1

83. MAR08458, EC 2.7.4.14
   ADP + CDP ⇌ ATP + CMP  (nucleus)
   Genes: CMPK1

84. MAR08464, EC 2.7.4.14
   CDP + GDP ⇌ CMP + GTP  (nucleus)
   Genes: CMPK1

85. MAR07875, EC 2.7.4.14
   ADP + UDP ⇌ ATP + UMP  (mitochondria)
   Genes: CMPK2

86. MAR07717
   H2O + UMP → Pi + uridine  (mitochondria)
   Genes: NT5C2 or NT5C1A or NT5C3A or NT5C or NT5E or NT5C3B or NT5C1B or NT5M or NT5C1B-RDH14

87. MAR07878, EC 2.7.4.6
   ADP + dITP → ATP + dIDP  (cytosol)
   Genes: NME1-NME2 or NME3 or NME4 or NME5 or NME7 or NME6 or NME1 or NME2 Closed in the default model.

88. MAR07879, EC 3.6.1.19
   dITP + H2O → dIMP + H+ + PPi  (cytosol)
   Genes: ITPA

89. MAR07880, EC 3.1.3.-
   dIMP + H2O → deoxyinosine + Pi  (cytosol)
   Genes: NT5C

90. MAR07881, EC 2.7.4.6
   ADP + dITP → ATP + dIDP  (nucleus)
   Genes: NME1-NME2 or NME1 or NME2 Closed in the default model.

91. MAR07882, EC 2.7.4.6
   ADP + GTP → ATP + GDP  (nucleus)
   Genes: NME1-NME2 or NME1 or NME2 Closed in the default model.

92. MAR07883, EC 2.7.4.6
   ADP + UTP ⇌ ATP + UDP  (mitochondria)
   Genes: NME1-NME2 or NME3 or NME4 or NME5 or NME7 or AK9 or NME6 or NME1 or NME2

93. MAR07886, EC 2.7.4.6
   ADP + dTTP ⇌ ATP + dTDP  (mitochondria)
   Genes: NME1-NME2 or NME3 or NME4 or NME5 or NME7 or AK9 or NME6 or NME1 or NME2

94. MAR07887, EC 2.7.4.6
   ADP + dTTP → ATP + dTDP  (nucleus)
   Genes: NME1-NME2 or NME1 or NME2 Closed in the default model.

95. MAR07889, EC 2.7.4.6
   ADP + dUTP → ATP + dUDP  (nucleus)
   Genes: NME1-NME2 or NME1 or NME2 Closed in the default model.

96. MAR07890, EC 2.7.4.6
   ADP + dCTP ⇌ ATP + dCDP  (mitochondria)
   Genes: NME1-NME2 or NME3 or NME4 or NME5 or NME7 or AK9 or NME6 or NME1 or NME2

97. MAR07893, EC 2.7.4.6
   ADP + ITP → ATP + IDP  (nucleus)
   Genes: NME1-NME2 or NME1 or NME2 Closed in the default model.

98. MAR08083, EC 3.1.4.35
   cGMP + H2O → GMP + H+  (nucleus)
   Genes: PDE4A or PDE8A or PDE6C or PDE4C or PDE10A or PDE8B or PDE4D or PDE1A or PDE1B or PDE11A or PDE6A or PDE6B or IL18BP or PDE5A or PDE6H or PDE3B or PDE1C or PDE6D or PDE9A or PDE7B or PDE3A or PDE4B or PDE6G or PDE2A or PDE7A Closed in the default model.

99. MAR08085, EC 3.1.4.17
   cGMP + H2O → GMP + H+  (Golgi apparatus)
   Genes: PDE4A or PDE8A or PDE6C or PDE4C or PDE10A or PDE8B or PDE4D or PDE1A or PDE1B or PDE11A or PDE6A or PDE6B or IL18BP or PDE5A or PDE6H or PDE3B or PDE1C or PDE6D or PDE9A or PDE7B or PDE3A or PDE4B or PDE6G or PDE2A or PDE7A Closed in the default model.

100. MAR08087, EC 3.1.4.17
   cAMP + H2O → AMP + H+  (Golgi apparatus)
   Genes: PDE4A or PDE8A or PDE6C or PDE4C or PDE10A or PDE8B or PDE4D or PDE1A or PDE1B or PDE11A or PDE6A or PDE6B or IL18BP or PDE5A or PDE6H or PDE3B or PDE1C or PDE6D or PDE9A or PDE7B or PDE3A or PDE4B or PDE6G or PDE2A or PDE7A Closed in the default model.

101. MAR08443, EC 3.6.1.13
   ADP-glucose + H2O → AMP + glucose-1-phosphate + 2 H+  (cytosol)
   Genes: NUDT5 or ADPRM or NUDT9 Closed in the default model.

102. MAR08444, EC 3.6.1.13
   ADP-mannose + H2O → AMP + 2 H+ + mannose-1-phosphate  (cytosol)
   Genes: NUDT5 or ADPRM or NUDT9 Closed in the default model.

103. MAR08445
   ATP + cytidine → ADP + CMP + H+  (mitochondria)
   Genes: UCK1 or UCK2 or UCKL1 Closed in the default model.

104. MAR08446, EC 3.5.4.5
   cytidine + H2O → NH3 + uridine  (nucleus)
   Genes: AICDA Closed in the default model.

105. MAR08461, EC 2.7.4.3
   dCDP + GDP → dCMP + GTP  (cytosol)
   Genes: AK5 Closed in the default model.

106. MAR08473, EC 3.5.4.4
   deoxyadenosine + H2O → deoxyinosine + NH3  (extracellular)
   Genes: ADA

107. MAR08474, EC 3.6.1.5, 3.6.1.6, 3.6.1.42
   ATP + 2 H2O → AMP + 2 H+ + 2 Pi  (extracellular)
   Genes: ENTPD2 or ENTPD1 or ENTPD3 or CANT1 or ENTPD5 or ENTPD8 or ENTPD4 or ENTPD6 Closed in the default model.

108. MAR08477
   ADP + dCMP + H+ ⇌ ATP + deoxycytidine  (mitochondria)
   Genes: DCK

109. MAR08482, EC 1.8.1.9
   H+ + NADPH + oxidized thioredoxin → NADP+ + thioredoxin  (mitochondria)
   Genes: TXNRD2 or TXNRD3 or TXNRD1 Closed in the default model.

110. MAR08483, EC 3.6.1.23
   dUTP + H2O → dUMP + H+ + PPi  (nucleus)
   Genes: DUT

111. MAR08485, EC 3.6.1.6
   H2O + UDP → H+ + Pi + UMP  (Golgi apparatus)
   Genes: CANT1 or ENTPD4 or ENTPD6

112. MAR08486, EC 2.4.2.1
   adenosine + Pi ⇌ adenine + ribose-1-phosphate  (cytosol)
   Genes: PNP

113. MAR08487, EC 3.1.3.5
   H2O + UMP → Pi + uridine  (extracellular)
   Genes: NT5C3A or NT5E

114. MAR08488, EC 3.6.1.19
   H2O + XTP → H+ + PPi + xanthosine-5-phosphate  (cytosol)
   Genes: ITPA

115. MAR08489, EC 3.6.1.19
   H2O + ITP → H+ + IMP + PPi  (cytosol)
   Genes: ITPA

116. MAR04640, EC 2.7.4.4, 2.7.4.9
   ATP + dUMP → ADP + dUDP  (mitochondria)
   Genes: DTYMK
   Evidence: PMID 13363863, 13363863

117. MAR06625, EC 2.7.1.21
   ATP + deoxyuridine → ADP + dUMP + H+  (mitochondria)
   Genes: TK2 Closed in the default model.

118. MAR06626, EC 3.1.3.-
   dUMP + H2O → deoxyuridine + Pi  (mitochondria)
   Genes: NT5C or NT5M Closed in the default model.

Genes: DUT, ITPA, CMPK1, DTYMK, ENTPD1, ENTPD3, ENTPD8, CMPK2, TK1, ADK, DCK, ENTPD2, DNM2, DNM1L, EEF1A2, DNM1, EFL1, EEF1A1, GFM2, EEF2, GFM1, CANT1, TUFM, ENTPD5, ENTPD4, ENTPD6, DNM3, UCK1, UCK2, UCKL1, PAPSS1, PAPSS2, TK2, DCTD, DCTPP1, DGUOK, ADA, UPP2, UPP1, GART, NT5C, NT5M, POLE4, POLE3, POLD1, POLD3, POLD2, POLD4, POLA2, POLA1, POLE2, POLE, REV3L, POLQ, POLB, POLI, RFC5, TENT4A, POLK, POLM, POLN, MYBBP1A, POLG, POLL, POLH, POLG2, POLR3G, POLR3GL, PAPOLA, PAPOLG, TENT2, PAPOLB, TUT7, TUT4, TUT1, POLR2J, POLR3B, POLR2B, POLR3E, POLR1H, POLR1A, POLR2E, POLRMT, POLR2F, POLR3H, POLR2C, POLR2I, MTPAP, POLR1B, POLR3F, POLR1E, POLR2D, POLR2K, POLR3A, POLR3K, POLR2H, POLR2G, POLR3D, POLR1C, POLR2L, POLR2A, POLR3C, POLR1D, RAD1, RAD9A, ATRIP, TREX2, TREX1, NT5C2, NT5C1A, NT5C3A, NT5E, NT5C3B, NT5C1B, NT5C1B-RDH14, AK5, AK3, NME1-NME2, NME3, NME4, NME5, NME7, NME6, NME1, NME2, AK9, PDE4A, PDE8A, PDE6C, PDE4C, PDE10A, PDE8B, PDE4D, PDE1A, PDE1B, PDE11A, PDE6A, PDE6B, IL18BP, PDE5A, PDE6H, PDE3B, PDE1C, PDE6D, PDE9A, PDE7B, PDE3A, PDE4B, PDE6G, PDE2A, PDE7A, NUDT5, ADPRM, NUDT9, AICDA, TXNRD2, TXNRD3, TXNRD1, PNP